Degradation of aromatic compounds - Aliarcobacter trophiarum
KEGG pathway atp01220
Organism: Aliarcobacter trophiarum (Prokaryotes > Bacteria > Campylobacterota > Aliarcobacter)
The steps and any description are KEGG's general ones. This genome's genes are matched to them by orthology.
Class: Pathway map

Microorganisms are known to be capable of degrading diverse chemical substances including man-made chemicals in the environment that are mostly aromatic compounds. This diagram illustrates combination patterns of reaction modules for biodegradation of aromatic compounds, consisting of three main types of ring dihydroxylation modules, followed by meta- or ortho-cleavage modules, together with an optional preprocessing module for converting methyl group to carboxyl group on the aromatic ring.

Reactions
2-Hydroxymuconate <=> gamma-Oxalocrotonate (R03966, EC 5.3.2.6). Catalysed by 4-oxalocrotonate tautomerase: ATR_1071.
4-Hydroxy-2-oxopentanoate => Pyruvate + Acetaldehyde. Acetaldehyde + Pyruvate <=> 4-Hydroxy-2-oxopentanoate (R00750, EC 4.1.3.39). Catalysed by 4-hydroxy 2-oxovalerate aldolase: ATR_1318.
2-Hydroxy-5-methyl-cis,cis-muconate <=> 2-Oxo-5-methyl-cis-muconate (R05389, EC 5.3.2.6). Catalysed by 4-oxalocrotonate tautomerase: ATR_1071.
Phenol => 4-Hydroxybenzoate. 4-Hydroxybenzoate <=> Phenol + CO2 (R01238, EC 4.1.1.61). Catalysed by flavin prenyltransferase: ubiX (ATR_1336).
